One subsystem of Path2Models BMID000000140259, a genome-scale metabolic model of Bacillus amyloliquefaciens LL3: 35 reactions and 51 genes.
The model assigns no subsystems; reactions are grouped by the KEGG pathway of their KEGG reaction, so a group may be only a fragment of its pathway. Arrows are two-way because the pipeline did not curate directions.

- CoA + acetoacetyl-CoA(4-) <-> 2 acetyl-CoA(4-) in the intracellular. Acetyl-CoA:acetyl-CoA C-acetyltransferase (EC 2.3.1.16, 2.3.1.9), encoded by LL3_01121 or LL3_02603.
- dihydrolipoylprotein + acetyl-CoA(4-) <-> CoA + [Dihydrolipoyllysine-residue acetyltransferase] S-acetyldihydrolipoyllysine in the intracellular. acetyl-CoA:enzyme N6-(dihydrolipoyl)lysine S-acetyltransferase (EC 2.3.1.12), encoded by LL3_00839 or LL3_01566 or LL3_00837 or LL3_00838 or LL3_00840 or LL3_01564 or LL3_01565 or LL3_01567 or LL3_02592.
- H(+) + [Dihydrolipoyllysine-residue acetyltransferase] S-acetyldihydrolipoyllysine + Thiamine diphosphate <-> 2-Hydroxyethyl-ThPP + Enzyme N6-(lipoyl)lysine in the intracellular. R03270 (EC 1.2.4.1), encoded by LL3_00837 or LL3_00838 or LL3_01564 or LL3_01565 or LL3_00839 or LL3_00840 or LL3_01566 or LL3_01567 or LL3_02592.
- H(+) + H(+) + pyruvate + Thiamine diphosphate <-> CO(2) + 2-Hydroxyethyl-ThPP in the intracellular. pyruvate:thiamin diphosphate acetaldehydetransferase (decarboxylating) (EC 1.2.4.1, 2.2.1.6, 4.1.1.1), encoded by LL3_00837 or LL3_00838 or LL3_01564 or LL3_01565 or LL3_02917 or LL3_02918 or LL3_03742 or LL3_00839 or LL3_00840 or LL3_01566 or LL3_01567 or LL3_02592.
- CO(2) + ADP + phosphoenolpyruvate <-> ATP + oxaloacetate in the intracellular. ATP:oxaloacetate carboxy-lyase (transphosphorylating;phosphoenolpyruvate-forming) (EC 4.1.1.49), encoded by LL3_03135.
- H(+) + NADH(2-) + oxaloacetate <-> NAD(+) + (S)-malate in the intracellular. (S)-malate:NAD+ oxidoreductase (EC 1.1.1.299, 1.1.1.37, 1.1.1.38), encoded by LL3_03000.
- H2O + fumarate(2-) <-> (S)-malate in the intracellular. (S)-malate hydro-lyase (fumarate-forming) (EC 4.2.1.2), encoded by LL3_03426.
- NAD(+) + (S)-malate <-> NADH(2-) + CO(2) + pyruvate in the intracellular. (S)-malate:NAD+ oxidoreductase (decarboxylating) (EC 1.1.1.38, 1.1.1.39, 1.1.1.40, 4.1.1.3), encoded by LL3_02541 or LL3_03011 or LL3_03079 or LL3_03853.
- H(+) + pyruvate + dioxygen + phosphate <-> CO(2) + hydrogen peroxide + acetyl phosphate(2-) in the intracellular. Pyruvate:oxygen 2-oxidoreductase (phosphorylating) (EC 1.2.3.3), encoded by LL3_00418.
- CoA + acetyl phosphate(2-) <-> acetyl-CoA(4-) + phosphate in the intracellular. acetyl-CoA:phosphate acetyltransferase (EC 2.3.1.8), encoded by LL3_03910.
- H2O + acetyl-CoA(4-) + 3-methyl-2-oxobutanoate <-> H(+) + CoA + (2S)-2-isopropylmalate(2-) in the intracellular. acetyl-CoA:3-methyl-2-oxobutanoate C-acetyltransferase (thioester-hydrolysing, carboxymethyl-forming) (EC 2.3.3.13, 4.1.3.12), encoded by LL3_02915.
- H(+) + AMP + acetyl-CoA(4-) <-> CoA + acetyl AMP in the intracellular. acetyl adenylate:CoA acetyltransferase (EC 6.2.1.1), encoded by LL3_03034 or LL3_03058.
- H(+) + acetate + ATP <-> diphosphate(3-) + acetyl AMP in the intracellular. ATP:acetate adenylyltransferase (EC 6.2.1.1), encoded by LL3_03034 or LL3_03058.
- acetyl phosphate(2-) + phosphate <-> diphosphate(3-) + acetate in the intracellular. diphosphate:acetate phosphotransferase (EC 2.7.2.12), encoded by LL3_03025.
- acetyl phosphate(2-) + ADP <-> acetate + ATP in the intracellular. ATP:acetate phosphotransferase (EC 2.7.2.1, 2.7.2.15), encoded by LL3_03025.
- H2O + acetyl phosphate(2-) <-> H(+) + acetate + phosphate in the intracellular. Acetyl phosphate phosphohydrolase (EC 3.6.1.7), encoded by LL3_00787.
- CoA + acetate + ATP <-> acetyl-CoA(4-) + ADP + phosphate in the intracellular. Acetate:CoA ligase (ADP-forming) (EC 6.2.1.13), encoded by LL3_03034 or LL3_03058.
- H(+) + malonyl-CoA(5-) + ADP + phosphate <-> acetyl-CoA(4-) + ATP + bicarbonate in the intracellular. Acetyl-CoA:carbon-dioxide ligase (ADP-forming) (EC 6.4.1.2), encoded by LL3_02021 or LL3_02022 or LL3_02630 or LL3_02631 or LL3_03008 or LL3_03009.
- pyruvate + ATP + bicarbonate <-> H(+) + oxaloacetate + ADP + phosphate in the intracellular. Pyruvate:carbon-dioxide ligase (ADP-forming) (EC 6.4.1.1), encoded by LL3_01641.
- pyruvate + (S)-malate <-> (S)-lactate + oxaloacetate in the intracellular. (S)-Lactate:oxaloacetate oxidoreductase (EC 1.1.99.7), encoded by LL3_00288.
- H(+) + NADH(2-) + pyruvate <-> (S)-lactate + NAD(+) in the intracellular. (S)-Lactate:NAD+ oxidoreductase (EC 1.1.1.27), encoded by LL3_00288.
- 2 H(+) + pyruvate + 2 ferrocytochrome c <-> (S)-lactate + 2 ferricytochrome c in the intracellular. (S)-Lactate:ferricytochrome-c 2-oxidoreductase (EC 1.1.2.3), encoded by LL3_00288.
- H(+) + NADH(2-) + Enzyme N6-(lipoyl)lysine <-> dihydrolipoylprotein + NAD(+) in the intracellular. enzyme N6-(dihydrolipoyl)lysine:NAD+ oxidoreductase (EC 1.8.1.4), encoded by LL3_00840 or LL3_01567 or LL3_02592 or LL3_02108 or LL3_02109 or LL3_02589 or LL3_02590 or LL3_02591 or LL3_00837 or LL3_00838 or LL3_00839 or LL3_01564 or LL3_01565 or LL3_01566.
- H(+) + oxaloacetate + phosphate <-> CO(2) + H2O + phosphoenolpyruvate in the intracellular. phosphate:oxaloacetate carboxy-lyase (adding phosphate;phosphoenolpyruvate-forming) (EC 4.1.1.31), encoded by LL3_03135.
- H(+) + CO(2) + reduced ferredoxin + acetyl-CoA(4-) <-> CoA + oxidized ferredoxin + pyruvate in the intracellular. pyruvate:ferredoxin 2-oxidoreductase (CoA-acetylating) (EC 1.2.7.-, 1.2.7.1), encoded by LL3_00837 or LL3_00838 or LL3_00839 or LL3_00840 or LL3_01564 or LL3_01565 or LL3_01566 or LL3_01567 or LL3_02592.
- pyruvate + ATP <-> H(+) + ADP + phosphoenolpyruvate in the intracellular. ATP:pyruvate 2-O-phosphotransferase (EC 2.7.1.40), encoded by LL3_03006 or LL3_02458 or LL3_01922 or LL3_03651.
- H2O + pyruvate + ATP <-> 2 H(+) + AMP + phosphoenolpyruvate + phosphate in the intracellular. ATP:pyruvate,water phosphotransferase (EC 2.7.9.2), encoded by LL3_01922 or LL3_03651 or LL3_03006.
- pyruvate + ribonucleoside triphosphate <-> ribonucleoside diphosphate + phosphoenolpyruvate in the intracellular. NTP:pyruvate O2-phosphotransferase (EC 2.7.1.40), encoded by LL3_03006 or LL3_01922 or LL3_03651.
- H(+) + oxaloacetate + GTP <-> CO(2) + GDP(2-) + phosphoenolpyruvate in the intracellular. GTP:oxaloacetate carboxy-lyase (adding GTP;phosphoenolpyruvate-forming) (EC 4.1.1.32), encoded by LL3_03135.
- H(+) + CO(2) + phosphoenolpyruvate + IDP <-> ITP(3-) + oxaloacetate in the intracellular. ITP:oxaloacetate carboxy-lyase (adding ITP; phosphoenolpyruvate-forming) (EC 4.1.1.32, 4.1.1.49), encoded by LL3_03135.
- H(+) + oxaloacetate <-> CO(2) + pyruvate in the intracellular. oxaloacetate carboxy-lyase (pyruvate-forming) (EC 1.1.1.38, 1.1.1.40, 4.1.1.-, 4.1.1.3), encoded by LL3_01641.
- CoA + pyruvate <-> acetyl-CoA(4-) + formate in the intracellular. Acetyl-CoA:formate C-acetyltransferase (EC 1.97.1.4, 2.3.1.54), encoded by LL3_00837 or LL3_00838 or LL3_00839 or LL3_00840 or LL3_01564 or LL3_01565 or LL3_01566 or LL3_01567 or LL3_02592.
- H(+) + oxaloacetate + NADPH <-> NADP(+) + (S)-malate in the intracellular. (S)-malate:NADP+ oxidoreductase (EC 1.1.1.299, 1.1.1.82), encoded by LL3_03000.
- methylglyoxal + glutathione <-> (R)-S-lactoylglutathionate(1-) in the intracellular. (R)-S-Lactoylglutathione methylglyoxal-lyase (isomerizing) (EC 4.4.1.5), encoded by LL3_02148 or LL3_03989 or LL3_04229.
- succinate(2-) + Ubiquinone <-> Ubiquinol + fumarate(2-) in the intracellular. Succinate:ubiquinone oxidoreductase (EC 1.3.5.1), encoded by LL3_02931 or LL3_02932 or LL3_02933.

Subsystem: Pyruvate metabolism